One subsystem of AGORA2 Clostridium bartlettii DSM 16795, a genome-scale metabolic model of Clostridium bartlettii DSM 16795, version 2.01: 19 reactions and 13 genes.

1. dihydroxy-acid dehydratase (2,3-dihydroxy-3-methylbutanoate), EC 4.2.1.9
   (R)-2,3-Dihydroxy-3-methylbutanoate → 3-methyl-2-oxobutanoate + H2O  (cytosol)
   Genes: 445973.7.359.peg

2. 3-methyl-2-oxobutanoate synthase, EC 2.3.3.13, 4.1.3.12
   3-Carboxy-3-hydroxy-4-methylpentanoate + CoA + H+ ⇌ 3-methyl-2-oxobutanoate + Acetyl-CoA + H2O  (cytosol)
   Genes: 445973.7.1041.peg

3. (2R,3S)-3-methylmalate:NAD+ oxidoreductase
   D-erythro-3-Methylmalate + NAD+ → 2-Oxobutanoate + CO2 + NADH  (cytosol)
   Genes: 445973.7.1038.peg

4. (S)-2-Aceto-2-hydroxybutanoate pyruvate-lyase (carboxylating), EC 2.2.1.6
   2-Oxobutanoate + Hydroxy ethyl Thiamin diphosphate ⇌ (S)-2-Aceto-2-hydroxybutanoate + Thiamine diphosphate  (cytosol)
   Genes: 445973.7.1548_6.peg or 445973.7.825_6.peg or 445973.7.826_7.peg

5. (S)-2-Aceto-2-hydroxybutanoate isomerase, EC 1.1.1.86, 5.4.99.3
   (S)-2-Aceto-2-hydroxybutanoate ⇌ (R)-3-Hydroxy-3-methyl-2-oxopentanoate  (cytosol)
   Genes: 445973.7.peg.1547

6. (R)-2,3-Dihydroxy-3-methylpentanoate:NADP+ oxidoreductase, EC 1.1.1.86
   (R)-2,3-Dihydroxy-3-methylpentanoate + NADP+ ⇌ (R)-3-Hydroxy-3-methyl-2-oxopentanoate + H+ + NADPH  (cytosol)
   Genes: 445973.7.peg.1547

7. ketol-acid reductoisomerase (2-Acetolactate), EC 1.1.1.86
   (S)-2-Aceto-2-hydroxybutanoate + H+ + NADPH ⇌ (R)-2,3-Dihydroxy-3-methylpentanoate + NADP+  (cytosol)
   Genes: 445973.7.1547.peg

8. Dihydroxy-acid dehydratase (2,3-dihydroxy-3-methylpentanoate), EC 4.2.1.9
   (R)-2,3-Dihydroxy-3-methylpentanoate → 3-methyl-2-oxopentanoate + H2O  (cytosol)
   Genes: 445973.7.359.peg

9. pyruvatethiamin diphosphate acetaldehydetransferase, EC 2.2.1.6
   H+ + Pyruvate + Thiamine diphosphate → CO2 + Hydroxy ethyl Thiamin diphosphate  (cytosol)
   Genes: (445973.7.peg.1548 or 445973.7.peg.825) and 445973.7.peg.826

10. 2-Acetolactate pyruvate-lyase (carboxylating), EC 2.2.1.6
   (S)-2-Acetolactate + Thiamine diphosphate ⇌ Hydroxy ethyl Thiamin diphosphate + Pyruvate  (cytosol)
   Genes: 445973.7.1548_6.peg or 445973.7.825_6.peg or 445973.7.826_7.peg

11. 3-isopropylmalate dehydrogenase (EC 1.1.1.85)
   3-Carboxy-2-hydroxy-4-methylpentanoate + NAD+ ⇌ 3-Carboxy-4-methyl-2-oxopentanoate + H+ + NADH  (cytosol)
   Genes: 445973.7.1038.peg

12. 2-Oxo-4-methyl-3-carboxypentanoate decarboxylation, EC 1.1.1.85
   3-Carboxy-4-methyl-2-oxopentanoate + H+ → 4-methyl-2-oxopentanoate + CO2  (cytosol)

13. 3-isopropylmalate dehydratase, EC 4.2.1.33
   3-Carboxy-2-hydroxy-4-methylpentanoate ⇌ 2-Isopropylmaleate + H2O  (cytosol)
   Genes: 445973.7.1039_16.peg or 445973.7.1040_15.peg

14. 2-isopropylmalate hydratase, EC 4.2.1.33
   2-Isopropylmaleate + H2O ⇌ 3-Carboxy-3-hydroxy-4-methylpentanoate  (cytosol)
   Genes: 445973.7.1039_16.peg or 445973.7.1040_15.peg

15. ketol-acid reductoisomerase (2,3-dihydroxy-3-methylbutanoate), EC 1.1.1.86
   (R)-2,3-Dihydroxy-3-methylbutanoate + NADP+ ⇌ (S)-2-Acetolactate + H+ + NADPH  (cytosol)
   Genes: 445973.7.1547.peg

16. (S)-2-Acetolactate isomerase, EC 5.4.99.3, 1.1.1.86
   (S)-2-Acetolactate ⇌ 2-Oxo-3-hydroxyisovalerate  (cytosol)
   Genes: 445973.7.1547.peg

17. ketol-acid reductoisomerase (2,3-dihydroxy-3-methylbutanoate), EC 1.1.1.86
   (R)-2,3-Dihydroxy-3-methylbutanoate + NADP+ ⇌ 2-Oxo-3-hydroxyisovalerate + H+ + NADPH  (cytosol)
   Genes: 445973.7.1547.peg

18. Leucine oxidation by gut bacteria
   2 H2O + 3 L-leucine → CO2 + 2 Isocaproate + Isovalerate, 3-Methylbutanoate + 3 Ammonium  (cytosol)

19. Valine oxidation by gut bacteria
   4 H2O + 5 L-valine → CO2 + H+ + 6 Isobutyrate, 2-Methylpropanoate + 5 Ammonium  (cytosol)

Subsystem: Valine, leucine, and isoleucine metabolism